Lactobacillus fermentum strain LfQi6 (Tjmoutinho/Lactobacillus): Pyruvate metabolism
Organism: Limosilactobacillus fermentum
8 reactions and 15 genes.
The model file names no subsystems; reactions are grouped by the subsystem or pathway that their identifiers have in BiGG, VMH, KEGG or MetaCyc, so a group may be only a fragment of its pathway.

1. (R)-Lactate:ferricytochrome-c 2-oxidoreductase (rxn00146_c), EC 1.1.2.4
   2 Cytochrome c3+ + D-Lactate <-> Pyruvate + 2 H+ + 2 Cytochrome c2+  (cytosol)
   Genes: 1613__SBML_DOT SBML_DOT__peg_._1719 or 1613__SBML_DOT SBML_DOT__peg_._1966 or 1613__SBML_DOT SBML_DOT__peg_._930

2. (R)-Lactate:NAD+ oxidoreductase (rxn00500_c), EC 1.1.1.28
   NAD + D-Lactate <-> NADH + Pyruvate + H+  (cytosol)
   Genes: (1613__SBML_DOT SBML_DOT__peg_._1719 or 1613__SBML_DOT SBML_DOT__peg_._1966 or 1613__SBML_DOT SBML_DOT__peg_._930) or (1613__SBML_DOT SBML_DOT__peg_._1719 or 1613__SBML_DOT SBML_DOT__peg_._1966 or 1613__SBML_DOT SBML_DOT__peg_._930)

3. (S)-Lactate:ferricytochrome-c 2-oxidoreductase (rxn00145_c), EC 1.1.2.3
   2 Cytochrome c3+ + L-Lactate <-> Pyruvate + 2 H+ + 2 Cytochrome c2+  (cytosol)
   Genes: 1613__SBML_DOT SBML_DOT__peg_._1225 or 1613__SBML_DOT SBML_DOT__peg_._1443 or 1613__SBML_DOT SBML_DOT__peg_._1576 or 1613__SBML_DOT SBML_DOT__peg_._2010 or 1613__SBML_DOT SBML_DOT__peg_._554

4. oxaloacetate carboxy-lyase (pyruvate-forming) (rxn00162_c), EC 1.1.1.38, 1.1.1.40, 4.1.1.112
   Oxaloacetate + H+ -> CO2 + Pyruvate  (cytosol)
   Genes: 1613__SBML_DOT SBML_DOT__peg_._104

5. (S)-malate:NAD+ oxidoreductase (decarboxylating) (rxn00159_c), EC 1.1.1.38, 1.1.1.39
   NAD + L-Malate -> NADH + CO2 + Pyruvate  (cytosol)
   Genes: 1613__SBML_DOT SBML_DOT__peg_._559

6. diphosphate:acetate phosphotransferase (rxn00230_c), EC 2.7.2.12
   PPi + Acetate <-> Phosphate + Acetylphosphate  (cytosol)
   Genes: 1613__SBML_DOT SBML_DOT__peg_._1500 or 1613__SBML_DOT SBML_DOT__peg_._332

7. (S)-Malate:NADP+ oxidoreductase(oxaloacetate-decarboxylating) (rxn00161_c), EC 1.1.1.40
   NADP + L-Malate -> NADPH + CO2 + Pyruvate  (cytosol)
   Genes: 1613__SBML_DOT SBML_DOT__peg_._551

8. (S)-lactate acetaldehyde-lyase (formate-forming) (rxn00542_c), EC 4.1.2.36
   L-Lactate <-> Formate + Acetaldehyde  (cytosol)
   Genes: 1613__SBML_DOT SBML_DOT__peg_._777